One subsystem of GCF_000010185_Fm (hariszaf/metabolic_toy_model), a genome-scale metabolic model of an organism or community that the file does not name: 7 reactions and 4 genes.
The model file names no subsystems; reactions are grouped by the subsystem or pathway that their identifiers have in BiGG, VMH, KEGG or MetaCyc, so a group may be only a fragment of its pathway.

reaction | equation | compartment | EC | gene rule | PMID
DGTP:pyruvate 2-O-phosphotransferase, cytosol | DGDP + H+ + Phosphoenolpyruvate -> DGTP + Pyruvate | cytosol | 2.7.1.40 | NC_010376_1_1008 | -
AP3S | ADP + ATP + 4 H+ -> P1,P3-Bis(5-adenosyl) triphosphate + Diphosphate | cytosol | - | NC_010376_1_994 | -
TPHAP | H2O + P1,P3-Bis(5-adenosyl) triphosphate -> ADP + AMP + 5 H+ | cytosol | - | - | -
Deoxyguanosine kinase | ATP + Deoxyguanosine -> ADP + DGMP + H+ | cytosol | 2.7.1.113, 2.7.1.145, 2.7.1.74 | NC_010376_1_666 | -
GDPDPKE | ATP + GTP + 6 H+ -> AMP + PppGpp | cytosol | - | NC_010376_1_820 | -
PPGPPDPE | H2O + PppGpp -> GTP + 7 H+ + Diphosphate | cytosol | - | NC_010376_1_820 | -
DATP:pyruvate O2-phosphotransferase Purine metabolism EC:2.7.1.40 | DADP + H+ + Phosphoenolpyruvate -> DATP + Pyruvate | cytosol | 2.7.1.40 | NC_010376_1_1008 | -

Subsystem: Purine metabolism